One subsystem of AGORA2 Staphylococcus aureus PPUKM 775 2009, a genome-scale metabolic model of Staphylococcus aureus PPUKM 775 2009, version 2.01: 4 reactions and 3 genes.

- 4-Aminobutanal + Water + Nicotinamide adenine dinucleotide -> 4-Aminobutanoate + 2 proton + Nicotinamide adenine dinucleotide - reduced in the cytosol. Aminobutyraldehyde Dehydrogenase (EC 1.2.1.-, 1.2.1.19, 1.2.1.3), encoded by C769_RS0109455 or C769_RS0111480.
- 4-Aminobutanal + Water + Nicotinamide adenine dinucleotide phosphate <-> 4-Aminobutanoate + 2 proton + Nicotinamide adenine dinucleotide phosphate - reduced in the cytosol. 4-Aminobutyraldehyde:nad[c]+ oxidoreductase (EC 1.2.1.3), encoded by C769_RS0111480 or C769_RS0109455.
- L-aspartate + proton -> beta-alanine + Carbon dioxide in the cytosol. Aspartate 1-Decarboxylase (EC 4.1.1.11, 4.1.1.15), encoded by 1235278.3.2793.peg.
- beta-Aminopropion aldehyde + Water + Nicotinamide adenine dinucleotide -> beta-alanine + 2 proton + Nicotinamide adenine dinucleotide - reduced in the cytosol. Beta-Aminopropion Aldehyde:NAD+ Oxidoreductase, encoded by C769_RS0111480 or C769_RS0109455.

Subsystem: Beta-alanine metabolism